One subsystem of AGORA2 Kluyvera cryocrescens L2, a genome-scale metabolic model of Kluyvera cryocrescens L2, version 2.01: 12 reactions and 16 genes.
Reactions are grouped by the subsystem they have in other AGORA2 strains.

reaction | equation | compartment | EC | gene rule | PMID
5aizc decarboxylase | 5-amino-1-(5-phospho-D-ribosyl)imidazole-4-carboxylate + H+ → 5-amino-1-(5-phospho-D-ribosyl)imidazole + CO2 | cytoplasm | 4.1.1.21 | (KP80_RS11550 and KP80_RS11555) or KP80_RS11555 or KP80_RS11550 | -
Adenosine Deaminase | Adenosine + H2O + H+ → Inosine + Ammonium | cytoplasm | 3.5.4.4 | KP80_RS20480 | -
Purine-Nucleoside Phosphorylase (Inosine) | Inosine + phosphate ⇌ Hypoxanthine + alpha-D-Ribose 1-phosphate | cytoplasm | 2.4.2.1, 2.4.2.15 | KP80_RS08400 or KP80_RS16020 or KP80_RS11520 | -
Purine-Nucleoside Phosphorylase (Deoxyinosine) | Deoxyinosine + phosphate ⇌ 2-Deoxy-D-ribose 1-phosphate + Hypoxanthine | cytoplasm | 2.4.2.1, 2.4.2.4 | KP80_RS16020 or KP80_RS08400 or KP80_RS11520 | -
Purine-Nucleoside Phosphorylase (Deoxyadenosine) | 2-deoxyadenosine + phosphate ⇌ 2-Deoxy-D-ribose 1-phosphate + Adenine | cytoplasm | 2.4.2.1 | KP80_RS16020 or KP80_RS08400 or KP80_RS11520 | -
Purine-Nucleoside Phosphorylase (Deoxyguanosine) | Deoxyguanosine + phosphate ⇌ 2-Deoxy-D-ribose 1-phosphate + Guanine | cytoplasm | 2.4.2.1, 2.4.2.4 | KP80_RS08400 or KP80_RS16020 or KP80_RS11520 | -
Guanine Deaminase | Guanine + H2O + H+ → Ammonium + Xanthine | cytoplasm | 3.5.4.3 | KP80_RS03285 | -
Xanthine phosphoribosyltransferase, reversible | Diphosphate + Xanthosine 5-phosphate ⇌ 5-Phospho-alpha-D-ribose 1-diphosphate + Xanthine | cytoplasm | 2.4.2.22, 2.4.2.8 | KP80_RS17645 or KP80_RS07640 or KP80_RS14530 | -
Xanthine:NAD+ Oxidoreductase | H2O + NAD+ + Xanthine → H+ + NADH + Urate | cytoplasm | 1.17.1.4 | KP80_RS03305 and KP80_RS03310 and KP80_RS03315 | -
Purine-Nucleoside Phosphorylase (Guanosine) | Guanosine + phosphate ⇌ Guanine + alpha-D-Ribose 1-phosphate | cytoplasm | 2.4.2.1, 2.4.2.15 | KP80_RS08400 or KP80_RS16020 or KP80_RS11520 | -
adenosine hydrolase | Adenosine + H2O → Adenine + D-ribose | cytoplasm | 3.2.2.8 | KP80_RS08160 | -
5-Nucleotidase (IMP) | H2O + IMP → Inosine + phosphate | cytoplasm | 3.1.3.5, 3.1.3.99 | KP80_RS07045 or KP80_RS11660 | -

Genes: KP80_RS11550, KP80_RS11555, KP80_RS20480, KP80_RS08160, KP80_RS03285, KP80_RS07045, KP80_RS11660, KP80_RS16020, KP80_RS08400, KP80_RS11520, KP80_RS17645, KP80_RS07640, KP80_RS14530, KP80_RS03305, KP80_RS03310, KP80_RS03315

Subsystem: Purine catabolism